MetaCyc:stachyose degradation in Arabidopsis thaliana
Subsystem of Model Exported from COBRA Toolbox (emilpaulitz/PCM), a genome-scale metabolic model of Arabidopsis thaliana. It holds 5 reactions and 8 genes.

1. UDPG epimerase (UGE_h), EC 5.1.3.2
   UDP-Glucose ⇌ UDP-alpha-D-galactose  (chloroplast)
   Genes: EMB2799 [At2g39080]
   Rhea 22168, 22169; KEGG R00291; MetaNetX MNXR152254

2. UDP-glucose:alpha-D-galactose-1-phosphate uridylyltransferase (R00955), EC 2.7.7.12
   UDP-Glucose + alpha-D-Galactose 1-phosphate ⇌ UDP-alpha-D-galactose + 2 H+, proton + Glucose 1-phosphate  (chloroplast)
   Rhea 13989, 13990; KEGG R00955; MetaNetX MNXR152269
   Note: Evidence and GPR from Uniprot or BRENDA

3. UTP:alpha-D-galactose-1-phosphate uridylyltransferase (R00502), EC 2.7.7.10, 2.7.7.64
   Uridine triphosphate + alpha-D-Galactose 1-phosphate ⇌ Diphosphate, Pyrophosphate + UDP-alpha-D-galactose + H+, proton  (chloroplast)
   Genes: Potri.002G077400 or Potri.005G183200 or Potri.019G034400 or Potri.006G233200
   Rhea 14209, 14210; KEGG R00502; MetaNetX MNXR144933
   Note: Evidence and GPR from Uniprot or BRENDA

4. UDPG pyrophosphorylase (UGPase_h), EC 2.7.7.9
   Uridine triphosphate + H+, proton + Glucose 1-phosphate ⇌ Diphosphate, Pyrophosphate + UDP-Glucose  (chloroplast)
   Genes: UGP3 [At3g56040]
   Rhea 19889, 19890; KEGG R00289; MetaNetX MNXR152166

5. ATP:alpha-D-galactose 1-phosphotransferase (R01092), EC 2.7.1.6
   Adenosine 5-triphosphate + H+, proton + alpha-D-Galactose ⇌ Adenosine 5-diphosphate + alpha-D-Galactose 1-phosphate  (chloroplast)
   Genes: Potri.008G102800 or Potri.010G148100
   Rhea 13553, 13554; KEGG R01092; MetaNetX MNXR198785
   Note: Evidence and GPR from Uniprot or BRENDA

Genes: EMB2799, UGP3, Potri.008G102800, Potri.010G148100, Potri.002G077400, Potri.005G183200, Potri.019G034400, Potri.006G233200